Pathway: Microbial metabolism in diverse environments - Alteromonas mediterranea UM7 (part 2 of 2)
KEGG pathway amai01120
Organism: Alteromonas mediterranea UM7 (Prokaryotes > Bacteria > other Gammaproteobacteria > Alteromonas)
Genes are placed on KEGG's reference pathway by orthology. The organism may not use every step.

## Further reactions
  5-Aminolevulinate <=> Porphobilinogen. 2 5-Aminolevulinate <=> Porphobilinogen + 2 H2O (R00036, EC 4.2.1.24). Catalysed by porphobilinogen synthase: I635_02575.
  Porphobilinogen <=> Hydroxymethylbilane. 4 Porphobilinogen + H2O <=> Hydroxymethylbilane + 4 Ammonia (R00084, EC 2.5.1.61). Catalysed by hydroxymethylbilane synthase: hemC (I635_00680).
  Hydroxymethylbilane <=> Uroporphyrinogen III. Hydroxymethylbilane <=> Uroporphyrinogen III + H2O (R03165, EC 4.2.1.75). Catalysed by uroporphyrinogen-III synthase: I635_00675.
  Uroporphyrinogen III <=> Precorrin 2. 2 S-Adenosyl-L-methionine + Uroporphyrinogen III <=> 2 S-Adenosyl-L-homocysteine + Precorrin 2 (R03194, EC 2.1.1.107). Catalysed by uroporphyrin-III C-methyltransferase / precorrin-2 dehydrogenase / sirohydrochlorin ferrochelatase: I635_03115; uroporphyrin-III C-methyltransferase: I635_03305; uroporphyrin-III C-methyltransferase: I635_00670.
  Precorrin 2 <=> Sirohydrochlorin. Precorrin 2 + NAD+ <=> Sirohydrochlorin + NADH + H+ (R03947, EC 1.3.1.76). Catalysed by uroporphyrin-III C-methyltransferase / precorrin-2 dehydrogenase / sirohydrochlorin ferrochelatase: I635_03115.
  Isocitrate <=> Glyoxylate. Isocitrate <=> Succinate + Glyoxylate (R00479, EC 4.1.3.1). Catalysed by isocitrate/methylisocitrate lyase: I635_13930.
  Isocitrate <=> 2-Oxoglutarate. Isocitrate + NAD+ <=> 2-Oxoglutarate + CO2 + NADH + H+ (R00709, EC 1.1.1.41). Catalysed by isocitrate dehydrogenase (NAD+): I635_04710.
  3-Phospho-D-glycerate <=> 3-Phosphonooxypyruvate. 3-Phospho-D-glycerate + NAD+ <=> 3-Phosphonooxypyruvate + NADH + H+ (R01513, EC 1.1.1.95). Catalysed by D-3-phosphoglycerate dehydrogenase / 2-oxoglutarate reductase: I635_14900.
  Glycerone phosphate <=> Methylglyoxal. Glycerone phosphate <=> Methylglyoxal + Orthophosphate (R01016, EC 4.2.3.3). Catalysed by methylglyoxal synthase: mgsA (I635_02415).
  D-Ribose 5-phosphate <=> 5-Phospho-alpha-D-ribose 1-diphosphate. ATP + D-Ribose 5-phosphate <=> AMP + 5-Phospho-alpha-D-ribose 1-diphosphate (R01049, EC 2.7.6.1). Catalysed by ribose-phosphate pyrophosphokinase: I635_07705.
  Glutaconyl-1-CoA <=> Crotonoyl-CoA. Glutaconyl-1-CoA <=> Crotonoyl-CoA + CO2 (R03028, EC 1.3.8.6, 7.2.4.5). Catalysed by carboxybiotin decarboxylase: I635_05475.
  D-Lysine <=> 6-Amino-2-oxohexanoate. D-Lysine + 2-Oxo acid <=> 6-Amino-2-oxohexanoate + D-Amino acid (R02851, EC 2.6.1.21). Catalysed by D-alanine transaminase: I635_11575.
  L-Serine <=> O-Acetyl-L-serine. L-Serine + Acetyl-CoA <=> O-Acetyl-L-serine + CoA (R00586, EC 2.3.1.30). Catalysed by serine O-acetyltransferase: I635_00975, I635_13800.
  Hydrogen sulfide + O-Acetyl-L-serine <=> Acetate + L-Cysteine. O-Acetyl-L-serine + Hydrogen sulfide <=> L-Cysteine + Acetate (R00897, EC 2.5.1.47). Catalysed by cysteine synthase: I635_06265, I635_11335.
  L-Serine <=> 5,10-Methylenetetrahydromethanopterin. L-Serine + 5,6,7,8-Tetrahydromethanopterin <=> 5,10-Methylenetetrahydromethanopterin + Glycine + H2O (R09099, EC 2.1.2.1). Catalysed by glycine hydroxymethyltransferase: glyA.
  2-Phospho-D-glycerate <=> 3-Phospho-D-glycerate (R01518, EC 5.4.2.11). Catalysed by 2,3-bisphosphoglycerate-dependent phosphoglycerate mutase: I635_01985.
  alpha-D-Glucose 6-phosphate <=> beta-D-Fructose 6-phosphate (R02740, EC 5.3.1.9). Catalysed by glucose-6-phosphate isomerase: pgi.
  Homogentisate <=> 4-Maleylacetoacetate. Homogentisate + Oxygen <=> 4-Maleylacetoacetate (R02519, EC 1.13.11.5). Catalysed by homogentisate 1,2-dioxygenase: I635_07895.
  4-Maleylacetoacetate <=> 4-Fumarylacetoacetate (R03181, EC 5.2.1.2). Catalysed by maleylacetoacetate isomerase: I635_05540.
  4-Hydroxybenzoate <=> Phenol. 4-Hydroxybenzoate <=> Phenol + CO2 (R01238, EC 4.1.1.61). Catalysed by flavin prenyltransferase: I635_01030.
  S-(Hydroxymethyl)glutathione <=> S-Formylglutathione. S-(Hydroxymethyl)glutathione + NAD+ <=> S-Formylglutathione + NADH + H+ (R06983, EC 1.1.1.284). Catalysed by S-(hydroxymethyl)glutathione dehydrogenase / alcohol dehydrogenase: I635_15410.
  S-Formylglutathione <=> Formate. S-Formylglutathione + H2O <=> Formate + Glutathione (R00527, EC 3.1.2.12). Catalysed by S-formylglutathione hydrolase: I635_17015.
  4-Cresol <=> 4-Hydroxybenzaldehyde. 4-Cresol + 4 Oxidized azurin + H2O <=> 4-Hydroxybenzaldehyde + 4 Reduced azurin + 4 H+ (R02675, EC 1.17.9.1). Catalysed by 4-cresol dehydrogenase (hydroxylating) flavoprotein subunit: I635_13970.
  L-Aspartate 4-semialdehyde <=> (2S,4S)-4-Hydroxy-2,3,4,5-tetrahydrodipicolinate. L-Aspartate 4-semialdehyde + Pyruvate <=> (2S,4S)-4-Hydroxy-2,3,4,5-tetrahydrodipicolinate + H2O (R10147, EC 4.3.3.7). Catalysed by 4-hydroxy-tetrahydrodipicolinate synthase: I635_11190.
  3-Hydroxypimeloyl-CoA <=> 3-Oxopimeloyl-CoA. 3-Hydroxypimeloyl-CoA + NAD+ <=> 3-Oxopimeloyl-CoA + NADH + H+ (R05305, EC 1.1.1.35). Catalysed by 3-hydroxyacyl-CoA dehydrogenase / enoyl-CoA hydratase / 3-hydroxybutyryl-CoA epimerase: fadJ; 3-hydroxyacyl-CoA dehydrogenase / enoyl-CoA hydratase / 3-hydroxybutyryl-CoA epimerase / enoyl-CoA isomerase: fadB; 3-hydroxyacyl-CoA dehydrogenase: I635_09165.
  3-Oxopimeloyl-CoA <=> Glutaryl-CoA. 3-Oxopimeloyl-CoA + CoA <=> Glutaryl-CoA + Acetyl-CoA (R05586, EC 2.3.1.16). Catalysed by acetyl-CoA acyltransferase: I635_09170, fadA, fadI.
  Xanthine <=> Urate. Xanthine + NAD+ + H2O <=> Urate + NADH + H+ (R02103, EC 1.17.1.4). Catalysed by xanthine dehydrogenase YagR molybdenum-binding subunit: I635_14440; xanthine dehydrogenase YagS FAD-binding subunit: I635_14435; xanthine dehydrogenase small subunit: I635_08010; xanthine dehydrogenase large subunit: I635_08005; xanthine dehydrogenase YagT iron-sulfur-binding subunit: I635_14430.
  5-Hydroxyisourate <=> 5-Hydroxy-2-oxo-4-ureido-2,5-dihydro-1H-imidazole-5-carboxylate. 5-Hydroxyisourate + H2O <=> 5-Hydroxy-2-oxo-4-ureido-2,5-dihydro-1H-imidazole-5-carboxylate (R06601, EC 3.5.2.17). Catalysed by 5-hydroxyisourate hydrolase: I635_07990.
  5-Hydroxy-2-oxo-4-ureido-2,5-dihydro-1H-imidazole-5-carboxylate <=> (S)-Allantoin. 5-Hydroxy-2-oxo-4-ureido-2,5-dihydro-1H-imidazole-5-carboxylate <=> (S)-Allantoin + CO2 (R06604, EC 4.1.1.97). Catalysed by 2-oxo-4-hydroxy-4-carboxy-5-ureidoimidazoline decarboxylase: I635_07995.
  (S)-Allantoin <=> Allantoate. (S)-Allantoin + H2O <=> Allantoate (R02425, EC 3.5.2.5). Catalysed by allantoinase: I635_08025.
  Ammonia <=> L-Glutamine. ATP + L-Glutamate + Ammonia <=> ADP + Orthophosphate + L-Glutamine (R00253, EC 6.3.1.2). Catalysed by glutamine synthetase: I635_15875.
  Allantoate <=> (S)-Ureidoglycine. Allantoate + H2O <=> (S)-Ureidoglycine + Ammonia + CO2 (R02423, EC 3.5.3.9). Catalysed by allantoate deiminase: I635_08090.
  Acrylic acid <=> Acrylamide. Acrylic acid + Ammonia <=> Acrylamide + H2O (R05551, EC 3.5.1.4). Catalysed by amidase: I635_08110, I635_19415.
  3'-Phosphoadenylyl sulfate <=> Adenylyl sulfate. 3'-Phosphoadenylyl sulfate + H2O <=> Adenylyl sulfate + Orthophosphate (R00508, EC 3.1.3.7). Catalysed by 3'(2'), 5'-bisphosphate nucleotidase: I635_06575, I635_19610.
  Hydrogen sulfide <=> Polysulfide. n Hydrogen sulfide + n Quinone <=> Polysulfide + n Hydroquinone (R10152, EC 1.8.5.4). Catalysed by sulfide:quinone oxidoreductase: I635_00415.
  Thiosulfate <=> Sulfite. Thiosulfate + Cyanide ion <=> Sulfite + Thiocyanate (R01931, EC 2.8.1.1). Catalysed by thiosulfate/3-mercaptopyruvate sulfurtransferase: I635_10950; thiosulfate sulfurtransferase: I635_00315; thiosulfate sulfurtransferase: I635_15710.
  Parapyruvate <=> Pyruvate. Parapyruvate <=> 2 Pyruvate (R00008, EC 4.1.3.17). Catalysed by 4-hydroxy-4-methyl-2-oxoglutarate aldolase: I635_18580.
  D-Glucose 1-phosphate <=> UDP-glucose. UTP + D-Glucose 1-phosphate <=> Diphosphate + UDP-glucose (R00289, EC 2.7.7.9). Catalysed by UTP--glucose-1-phosphate uridylyltransferase: I635_04700.
  UDP-glucose <=> UDP-glucuronate. UDP-glucose + H2O + 2 NAD+ <=> UDP-glucuronate + 2 NADH + 2 H+ (R00286, EC 1.1.1.22). Catalysed by UDPglucose 6-dehydrogenase: I635_17595.
  4-Carboxy-4-hydroxy-2-oxoadipate <=> Pyruvate + Oxaloacetate. 4-Carboxy-4-hydroxy-2-oxoadipate <=> Oxaloacetate + Pyruvate (R00350, EC 4.1.3.17). Catalysed by 4-hydroxy-4-methyl-2-oxoglutarate aldolase: I635_18580.
  O-Phospho-L-serine <=> L-Serine. O-Phospho-L-serine + H2O <=> L-Serine + Orthophosphate (R00582, EC 3.1.3.3). Catalysed by phosphoserine phosphatase: I635_13370.
  (R)-Lactate <=> Pyruvate. (R)-Lactate + NAD+ <=> Pyruvate + NADH + H+ (R00704, EC 1.1.1.28). Catalysed by D-lactate dehydrogenase (quinone): I635_13210, I635_16530; D-lactate dehydrogenase: I635_10420.
  Ethanol <=> Acetaldehyde. Ethanol + NADP+ <=> Acetaldehyde + NADPH + H+ (R00746, EC 1.1.1.2). Catalysed by alcohol/geraniol dehydrogenase (NADP+): I635_07690.
  Ethanol <=> Acetaldehyde. Ethanol + NAD+ <=> Acetaldehyde + NADH + H+ (R00754, EC 1.1.1.1). Catalysed by S-(hydroxymethyl)glutathione dehydrogenase / alcohol dehydrogenase: I635_15410.
  D-Fructose 1-phosphate <=> Glycerone phosphate. D-Fructose 1-phosphate <=> Glycerone phosphate + D-Glyceraldehyde (R02568, EC 4.1.2.13). Catalysed by fructose-bisphosphate aldolase, class I: I635_04045.
  alpha-D-Glucose <=> beta-D-Glucose (R01602, EC 5.1.3.3). Catalysed by aldose 1-epimerase: I635_01110, I635_19775.
  beta-D-Glucose <=> beta-D-Glucose 6-phosphate. ATP + beta-D-Glucose <=> ADP + beta-D-Glucose 6-phosphate (R01600, EC 2.7.1.2). Catalysed by glucokinase: I635_12135, I635_12210, I635_20305.
  alpha-D-Glucose <=> alpha-D-Glucose 6-phosphate. ATP + alpha-D-Glucose <=> ADP + alpha-D-Glucose 6-phosphate (R01786, EC 2.7.1.2). Catalysed by glucokinase: I635_12135, I635_12210, I635_20305.
  D-Glucose 1-phosphate <=> alpha-D-Glucose 6-phosphate (R00959, EC 5.4.2.2). Catalysed by phosphoglucomutase: I635_07820.
  Butanoyl-CoA <=> Crotonoyl-CoA. Butanoyl-CoA + NAD+ <=> Crotonoyl-CoA + NADH + H+ (R01171, EC 1.3.1.44). Catalysed by enoyl-[acyl-carrier protein] reductase / trans-2-enoyl-CoA reductase (NAD+): I635_17340.
  Pyridoxamine <=> Pyridoxal. Pyridoxamine + H2O + Oxygen <=> Pyridoxal + Ammonia + Hydrogen peroxide (R01710, EC 1.4.3.5). Catalysed by pyridoxamine 5'-phosphate oxidase: I635_09125, I635_13385.
  Pyridoxine <=> Pyridoxal. Pyridoxine + Oxygen <=> Pyridoxal + Hydrogen peroxide (R01711, EC 1.4.3.5). Catalysed by pyridoxamine 5'-phosphate oxidase: I635_09125, I635_13385.
  L-Homoserine <=> O-Phospho-L-homoserine. ATP + L-Homoserine <=> ADP + O-Phospho-L-homoserine (R01771, EC 2.7.1.39). Catalysed by homoserine kinase: I635_15390.
  O-Phospho-L-homoserine <=> L-Threonine. O-Phospho-L-homoserine + H2O <=> L-Threonine + Orthophosphate (R01466, EC 4.2.3.1). Catalysed by threonine synthase: I635_15385.
  L-Homoserine <=> L-Aspartate 4-semialdehyde. L-Homoserine + NAD+ <=> L-Aspartate 4-semialdehyde + NADH + H+ (R01773, EC 1.1.1.3). Catalysed by bifunctional aspartokinase / homoserine dehydrogenase 1: thrA.
  L-Homoserine <=> L-Aspartate 4-semialdehyde. L-Homoserine + NADP+ <=> L-Aspartate 4-semialdehyde + NADPH + H+ (R01775, EC 1.1.1.3). Catalysed by bifunctional aspartokinase / homoserine dehydrogenase 1: thrA.
  L-Homoserine <=> O-Succinyl-L-homoserine. Succinyl-CoA + L-Homoserine <=> CoA + O-Succinyl-L-homoserine (R01777, EC 2.3.1.46). Catalysed by homoserine O-acetyltransferase/O-succinyltransferase: I635_07455; homoserine O-succinyltransferase/O-acetyltransferase: I635_05385.
  (4R,7R)-4-Isopropenyl-7-methyl-2-oxo-oxepanone <=> (3R)-6-Hydroxy-3-isopropenyl-heptanoate. (4R,7R)-4-Isopropenyl-7-methyl-2-oxo-oxepanone + H2O <=> (3R)-6-Hydroxy-3-isopropenyl-heptanoate (R06390, EC 3.1.1.83). Catalysed by epsilon-lactone hydrolase: I635_18475.
  epsilon-Caprolactone <=> 6-Hydroxyhexanoic acid. epsilon-Caprolactone + H2O <=> 6-Hydroxyhexanoic acid (R03751, EC 3.1.1.83). Catalysed by epsilon-lactone hydrolase: I635_18475.
  N-Succinyl-LL-2,6-diaminoheptanedioate <=> LL-2,6-Diaminoheptanedioate. N-Succinyl-LL-2,6-diaminoheptanedioate + H2O <=> Succinate + LL-2,6-Diaminoheptanedioate (R02734, EC 3.5.1.18). Catalysed by succinyl-diaminopimelate desuccinylase: I635_07865, I635_13595.
  LL-2,6-Diaminoheptanedioate <=> meso-2,6-Diaminoheptanedioate (R02735, EC 5.1.1.7). Catalysed by diaminopimelate epimerase: dapF (I635_00995).
  meso-2,6-Diaminoheptanedioate <=> L-Lysine. meso-2,6-Diaminoheptanedioate <=> L-Lysine + CO2 (R00451, EC 4.1.1.20). Catalysed by diaminopimelate decarboxylase: I635_01000.
  2-Carboxy-2,5-dihydro-5-oxofuran-2-acetate <=> 2-Oxo-2,3-dihydrofuran-5-acetate. 2-Carboxy-2,5-dihydro-5-oxofuran-2-acetate <=> 2-Oxo-2,3-dihydrofuran-5-acetate + CO2 (R03470, EC 4.1.1.44). Catalysed by 4-carboxymuconolactone decarboxylase: I635_11670.
  Geraniol <=> Geranial. Geraniol + NADP+ <=> Geranial + NADPH + H+ (R03581, EC 1.1.1.183). Catalysed by alcohol/geraniol dehydrogenase (NADP+): I635_07690.
  3-Hydroxy-3-(4-methylpent-3-en-1-yl)glutaryl-CoA <=> 7-Methyl-3-oxo-6-octenoyl-CoA. 3-Hydroxy-3-(4-methylpent-3-en-1-yl)glutaryl-CoA <=> 7-Methyl-3-oxo-6-octenoyl-CoA + Acetate (R08090, EC 4.1.3.4). Catalysed by hydroxymethylglutaryl-CoA lyase: I635_08450.
  7-Methyl-3-oxo-6-octenoyl-CoA <=> 5-Methylhex-4-enoyl-CoA + Acetyl-CoA. 7-Methyl-3-oxo-6-octenoyl-CoA + CoA <=> 5-Methylhex-4-enoyl-CoA + Acetyl-CoA (R08091, EC 2.3.1.16). Catalysed by acetyl-CoA acyltransferase: I635_09170, fadA, fadI.
  (2E)-5-Methylhexa-2,4-dienoyl-CoA <=> 3-Hydroxy-5-methylhex-4-enoyl-CoA. (2E)-5-Methylhexa-2,4-dienoyl-CoA + H2O <=> 3-Hydroxy-5-methylhex-4-enoyl-CoA (R08093, EC 4.2.1.17). Catalysed by 3-hydroxyacyl-CoA dehydrogenase / enoyl-CoA hydratase / 3-hydroxybutyryl-CoA epimerase: fadJ; 3-hydroxyacyl-CoA dehydrogenase / enoyl-CoA hydratase / 3-hydroxybutyryl-CoA epimerase / enoyl-CoA isomerase: fadB.
  3-Hydroxy-5-methylhex-4-enoyl-CoA <=> 5-Methyl-3-oxo-4-hexenoyl-CoA. 3-Hydroxy-5-methylhex-4-enoyl-CoA + NAD+ <=> 5-Methyl-3-oxo-4-hexenoyl-CoA + NADH + H+ (R08094, EC 1.1.1.35). Catalysed by 3-hydroxyacyl-CoA dehydrogenase / enoyl-CoA hydratase / 3-hydroxybutyryl-CoA epimerase: fadJ; 3-hydroxyacyl-CoA dehydrogenase / enoyl-CoA hydratase / 3-hydroxybutyryl-CoA epimerase / enoyl-CoA isomerase: fadB.
  5-Methyl-3-oxo-4-hexenoyl-CoA <=> 3-Methylcrotonyl-CoA. 5-Methyl-3-oxo-4-hexenoyl-CoA + CoA <=> 3-Methylcrotonyl-CoA + Acetyl-CoA (R08095, EC 2.3.1.16). Catalysed by acetyl-CoA acyltransferase: I635_09170, fadA, fadI.
  O-Phospho-L-serine <=> 3-Phosphonooxypyruvate. O-Phospho-L-serine + 2-Oxoglutarate <=> 3-Phosphonooxypyruvate + L-Glutamate (R04173, EC 2.6.1.52). Catalysed by phosphoserine aminotransferase: I635_11130.
  2,3,4,5-Tetrahydrodipicolinate <=> (2S,4S)-4-Hydroxy-2,3,4,5-tetrahydrodipicolinate. 2,3,4,5-Tetrahydrodipicolinate + NAD+ + H2O <=> (2S,4S)-4-Hydroxy-2,3,4,5-tetrahydrodipicolinate + NADH + H+ (R04198, EC 1.17.1.8). Catalysed by 4-hydroxy-tetrahydrodipicolinate reductase: I635_07515.
  2,3,4,5-Tetrahydrodipicolinate <=> (2S,4S)-4-Hydroxy-2,3,4,5-tetrahydrodipicolinate. 2,3,4,5-Tetrahydrodipicolinate + NADP+ + H2O <=> (2S,4S)-4-Hydroxy-2,3,4,5-tetrahydrodipicolinate + NADPH + H+ (R04199, EC 1.17.1.8). Catalysed by 4-hydroxy-tetrahydrodipicolinate reductase: I635_07515.
  2,3,4,5-Tetrahydrodipicolinate <=> N-Succinyl-2-L-amino-6-oxoheptanedioate. Succinyl-CoA + 2,3,4,5-Tetrahydrodipicolinate + H2O <=> CoA + N-Succinyl-2-L-amino-6-oxoheptanedioate (R04365, EC 2.3.1.117). Catalysed by 2,3,4,5-tetrahydropyridine-2,6-dicarboxylate N-succinyltransferase: dapD (I635_04785).
  N-Succinyl-LL-2,6-diaminoheptanedioate <=> N-Succinyl-2-L-amino-6-oxoheptanedioate. N-Succinyl-LL-2,6-diaminoheptanedioate + 2-Oxoglutarate <=> N-Succinyl-2-L-amino-6-oxoheptanedioate + L-Glutamate (R04475, EC 2.6.1.17). Catalysed by acetylornithine/N-succinyldiaminopimelate aminotransferase: argD (I635_02250).
  Ethanol <=> Acetaldehyde. Ethanol + 2 Ferricytochrome c <=> 2 Ferrocytochrome c + Acetaldehyde + 2 H+ (R05198, EC 1.1.2.8). Catalysed by alcohol dehydrogenase (cytochrome c): I635_16370.
  1,2-Dichloroethane <=> 2-Chloroethanol. 1,2-Dichloroethane + H2O <=> 2-Chloroethanol + Hydrochloric acid (R05284, EC 3.8.1.5). Catalysed by haloalkane dehalogenase: I635_09160.
  2-Chloroethanol <=> Chloroacetaldehyde. 2-Chloroethanol + 2 Ferricytochrome c <=> Chloroacetaldehyde + 2 Ferrocytochrome c + 2 H+ (R05285, EC 1.1.2.8). Catalysed by alcohol dehydrogenase (cytochrome c): I635_16370.
  Chloroacetaldehyde <=> Chloroacetic acid. Chloroacetaldehyde + NAD+ + H2O <=> Chloroacetic acid + NADH + H+ (R05286, EC 1.2.1.3). Catalysed by aldehyde dehydrogenase (NAD+): I635_02675.
  Chloroacetic acid <=> Glycolate. Chloroacetic acid + H2O <=> Glycolate + Hydrochloric acid (R05287, EC 3.8.1.2). Catalysed by 2-haloacid dehalogenase: I635_01870, I635_09030.
  trans-1,3-Dichloropropene <=> trans-3-Chloro-2-propene-1-ol. trans-1,3-Dichloropropene + H2O <=> trans-3-Chloro-2-propene-1-ol + Hydrochloric acid (R05367, EC 3.8.1.5). Catalysed by haloalkane dehalogenase: I635_09160.
  trans-3-Chloro-2-propene-1-ol <=> trans-3-Chloroallyl aldehyde. trans-3-Chloro-2-propene-1-ol + NAD+ <=> trans-3-Chloroallyl aldehyde + NADH + H+ (R05233, EC 1.1.1.1). Catalysed by S-(hydroxymethyl)glutathione dehydrogenase / alcohol dehydrogenase: I635_15410.
  trans-3-Chloroallyl aldehyde <=> trans-3-Chloroacrylic acid. trans-3-Chloroallyl aldehyde + H2O <=> trans-3-Chloroacrylic acid + 2 H+ (R05237, EC 1.2.1.3). Catalysed by aldehyde dehydrogenase (NAD+): I635_02675.
  cis-1,3-Dichloropropene <=> cis-3-Chloro-2-propene-1-ol. cis-1,3-Dichloropropene + H2O <=> cis-3-Chloro-2-propene-1-ol + Hydrochloric acid (R05368, EC 3.8.1.5). Catalysed by haloalkane dehalogenase: I635_09160.
  cis-3-Chloro-2-propene-1-ol <=> cis-3-Chloroallyl aldehyde. cis-3-Chloro-2-propene-1-ol + NAD+ <=> cis-3-Chloroallyl aldehyde + NADH + H+ (R05234, EC 1.1.1.1). Catalysed by S-(hydroxymethyl)glutathione dehydrogenase / alcohol dehydrogenase: I635_15410.
  cis-3-Chloroallyl aldehyde <=> cis-3-Chloroacrylic acid. cis-3-Chloroallyl aldehyde + H2O <=> cis-3-Chloroacrylic acid + 2 H+ (R05238, EC 1.2.1.3). Catalysed by aldehyde dehydrogenase (NAD+): I635_02675.
  1,3,4,6-Tetrachloro-1,4-cyclohexadiene <=> 2,4,5-Trichloro-2,5-cyclohexadiene-1-ol. 1,3,4,6-Tetrachloro-1,4-cyclohexadiene + H2O <=> 2,4,5-Trichloro-2,5-cyclohexadiene-1-ol + Hydrochloric acid (R05369, EC 3.8.1.5). Catalysed by haloalkane dehalogenase: I635_09160.
  2,4,5-Trichloro-2,5-cyclohexadiene-1-ol <=> 2,5-Dichloro-2,5-cyclohexadiene-1,4-diol. 2,4,5-Trichloro-2,5-cyclohexadiene-1-ol + H2O <=> 2,5-Dichloro-2,5-cyclohexadiene-1,4-diol + Hydrochloric acid (R05370, EC 3.8.1.5). Catalysed by haloalkane dehalogenase: I635_09160.
  Benzoylacetyl-CoA <=> Benzoyl-CoA. Benzoylacetyl-CoA + CoA <=> Benzoyl-CoA + Acetyl-CoA (R05506, EC 2.3.1.16). Catalysed by acetyl-CoA acyltransferase: I635_09170, fadA, fadI.
  D-Mannonate <=> 2-Dehydro-3-deoxy-D-gluconate. D-Mannonate <=> 2-Dehydro-3-deoxy-D-gluconate + H2O (R05606, EC 4.2.1.8). Catalysed by mannonate dehydratase: I635_16190.
  (4S,7R)-4-Isopropenyl-7-methyl-2-oxo-oxepanone <=> (3S)-6-Hydroxy-3-isopropenyl-heptanoate. (4S,7R)-4-Isopropenyl-7-methyl-2-oxo-oxepanone + H2O <=> (3S)-6-Hydroxy-3-isopropenyl-heptanoate (R06392, EC 3.1.1.83). Catalysed by epsilon-lactone hydrolase: I635_18475.
  1-Hydroxymethylnaphthalene <=> 1-Naphthaldehyde. 1-Hydroxymethylnaphthalene + NAD+ <=> 1-Naphthaldehyde + NADH + H+ (R06917, EC 1.1.1.1). Catalysed by S-(hydroxymethyl)glutathione dehydrogenase / alcohol dehydrogenase: I635_15410.
  (2-Naphthyl)methanol <=> 2-Naphthaldehyde. (2-Naphthyl)methanol + NAD+ <=> 2-Naphthaldehyde + NADH + H+ (R06927, EC 1.1.1.1). Catalysed by S-(hydroxymethyl)glutathione dehydrogenase / alcohol dehydrogenase: I635_15410.
  2-Phenylacetamide <=> Phenylacetic acid. 2-Phenylacetamide + H2O <=> Phenylacetic acid + Ammonia (R02540, EC 3.5.1.4). Catalysed by amidase: I635_08110, I635_19415.
  beta-1,2,3,4,5,6-Hexachlorocyclohexane <=> beta-2,3,4,5,6-Pentachlorocyclohexanol. beta-1,2,3,4,5,6-Hexachlorocyclohexane + H2O <=> beta-2,3,4,5,6-Pentachlorocyclohexanol + Hydrochloric acid (R07669, EC 3.8.1.5). Catalysed by haloalkane dehalogenase: I635_09160.
  beta-2,3,4,5,6-Pentachlorocyclohexanol <=> beta-2,3,5,6-Tetrachloro-1,4-cyclohexanediol. beta-2,3,4,5,6-Pentachlorocyclohexanol + H2O <=> beta-2,3,5,6-Tetrachloro-1,4-cyclohexanediol + Hydrochloric acid (R07670, EC 3.8.1.5). Catalysed by haloalkane dehalogenase: I635_09160.
  Thiobenzamide <=> Thiobenzamide S-oxide. Thiobenzamide + Oxygen + NADPH + H+ <=> Thiobenzamide S-oxide + NADP+ + H2O (R07836, EC 1.14.13.-). Catalysed by monooxygenase: I635_13795.
  Thiobenzamide S-oxide <=> Thiobenzamide S,S-dioxide. Thiobenzamide S-oxide + NADPH + H+ + Oxygen <=> Thiobenzamide S,S-dioxide + NADP+ + H2O (R07837, EC 1.14.13.-). Catalysed by monooxygenase: I635_13795.
  Benzamide <=> Benzoate. Benzamide + H2O <=> Benzoate + Ammonia (R05590, EC 3.5.1.4). Catalysed by amidase: I635_08110, I635_19415.
  Trinitrotoluene <=> 4-Hydroxylamino-2,6-dinitrotoluene. Trinitrotoluene + 2 NADPH + 2 H+ <=> 4-Hydroxylamino-2,6-dinitrotoluene + 2 NADP+ + H2O (R08014, EC 1.-.-.-). Catalysed by N-ethylmaleimide reductase: I635_15760.
  2,4-Diamino-6-nitrotoluene <=> 2,4-Diamino-6-hydroxylaminotoluene (R08034, EC 1.12.99.6). Catalysed by hydrogenase large subunit: I635_01535; hydrogenase small subunit: I635_01530.
  Trinitrotoluene <=> 4-Hydroxylamino-2,6-dinitrotoluene. Trinitrotoluene + 2 NADH + 2 H+ <=> 4-Hydroxylamino-2,6-dinitrotoluene + 2 NAD+ + H2O (R08017, EC 1.-.-.-). Catalysed by N-ethylmaleimide reductase: I635_15760.
  Trinitrotoluene <=> 2-Hydroxylamino-4,6-dinitrotoluene. Trinitrotoluene + 2 NADH + 2 H+ <=> 2-Hydroxylamino-4,6-dinitrotoluene + 2 NAD+ + H2O (R08042, EC 1.-.-.-). Catalysed by N-ethylmaleimide reductase: I635_15760.
  Nerol <=> cis-Citral. Nerol + NADP+ <=> cis-Citral + NADPH + H+ (R08083, EC 1.1.1.183). Catalysed by alcohol/geraniol dehydrogenase (NADP+): I635_07690.
  2,4-Dimethylphenol <=> 4-Hydroxy-3-methylbenzaldehyde. 2,4-Dimethylphenol + 4 Oxidized azurin + H2O <=> 4-Hydroxy-3-methylbenzaldehyde + 4 Reduced azurin + 4 H+ (R11194, EC 1.17.9.1). Catalysed by 4-cresol dehydrogenase (hydroxylating) flavoprotein subunit: I635_13970.
  Oxamate <=> Ammonia + Oxalate. Oxamate + H2O <=> Oxalate + Ammonia (R11617, EC 3.5.1.126). Catalysed by oxamate amidohydrolase: I635_08105.
  3,24-Dioxocholest-4-en-26-oyl-CoA <=> 3-Oxochol-4-en-24-oyl-CoA. 3,24-Dioxocholest-4-en-26-oyl-CoA + CoA <=> 3-Oxochol-4-en-24-oyl-CoA + Propanoyl-CoA (R13467, EC 2.3.1.16). Catalysed by acetyl-CoA acyltransferase: I635_09170, fadA, fadI.
  3,22-Dioxochol-4-en-24-oyl-CoA <=> 3-Oxopregnene-20-carboxyl-CoA. 3,22-Dioxochol-4-en-24-oyl-CoA + CoA <=> 3-Oxopregnene-20-carboxyl-CoA + Acetyl-CoA (R13471, EC 2.3.1.16). Catalysed by acetyl-CoA acyltransferase: I635_09170, fadA, fadI.
  3-[(3aS,4S,5R,7aS)-5-Hydroxy-7a-methyl-1-oxooctahydro-1H-inden-4-yl]-3-oxopropanoyl-CoA <=> (3aS,4S,5R,7aS)-5-Hydroxy-7a-methyl-1-oxooctahydro-1H-indene-4-carboxyl-CoA + Acetyl-CoA. 3-[(3aS,4S,5R,7aS)-5-Hydroxy-7a-methyl-1-oxooctahydro-1H-inden-4-yl]-3-oxopropanoyl-CoA + CoA <=> (3aS,4S,5R,7aS)-5-Hydroxy-7a-methyl-1-oxooctahydro-1H-indene-4-carboxyl-CoA + Acetyl-CoA (R13479, EC 2.3.1.16). Catalysed by acetyl-CoA acyltransferase: I635_09170, fadA, fadI.
  9-Carboxy-6-methyl-3,7-dioxononanoyl-CoA <=> 7-Carboxy-4-methyl-5-oxoheptanoyl-CoA. 9-Carboxy-6-methyl-3,7-dioxononanoyl-CoA + CoA <=> 7-Carboxy-4-methyl-5-oxoheptanoyl-CoA + Acetyl-CoA (R13483, EC 2.3.1.16). Catalysed by acetyl-CoA acyltransferase: I635_09170, fadA, fadI.

## Other genes on the map
  I635_20260: alpha-methylacyl-CoA racemase [K01796; EC 5.1.99.4]

## Modules complete in this genome
  Pentose phosphate pathway (Pentose phosphate cycle) (M00004)
  Pentose phosphate pathway, oxidative phase, glucose-6P => ribulose-5P (M00006)
  Pentose phosphate pathway, non-oxidative phase, fructose-6P => ribose-5P (M00007)
  Entner-Doudoroff pathway, glucose-6P => glyceraldehyde-3P + pyruvate (M00008)
  Assimilatory sulfate reduction, sulfate => H2S (M00176)
  Phosphate acetyltransferase-acetate kinase pathway, acetyl-CoA => acetate (M00579)
  CAM (Crassulacean acid metabolism), dark (M00168)
  Methylcitrate cycle (M00982)

## Related pathways
  Glycolysis / Gluconeogenesis; Citrate cycle (TCA cycle); Pentose phosphate pathway; Pentose and glucuronate interconversions; Fructose and mannose metabolism; Ascorbate and aldarate metabolism; Purine metabolism; Glycine, serine and threonine metabolism; Lysine biosynthesis; Lysine degradation; Tyrosine metabolism; Phenylalanine metabolism; Chlorocyclohexane and chlorobenzene degradation; Benzoate degradation; Inositol phosphate metabolism; Pyruvate metabolism; Toluene degradation; Chloroalkane and chloroalkene degradation; Naphthalene degradation; Aminobenzoate degradation; Glyoxylate and dicarboxylate metabolism; Nitrotoluene degradation; Styrene degradation; Methane metabolism; Carbon fixation by Calvin cycle; Other carbon fixation pathways; Vitamin B6 metabolism; Nicotinate and nicotinamide metabolism; Pinene, camphor and geraniol degradation; Nitrogen metabolism; Sulfur metabolism; Caprolactam degradation; Steroid degradation
